SRR9219826.asm1 (Gibbons-Lab/2021_microbiome_course_data): Glycine, serine and threonine metabolism
Organism: an organism or community that the file does not name
8 reactions and 6 genes.
The model file names no subsystems; reactions are grouped by the subsystem or pathway that their identifiers have in BiGG, VMH, KEGG or MetaCyc, so a group may be only a fragment of its pathway.

1. ALAS
   Glycine + H+ + Succinyl-CoA <-> 5-Amino-4-oxopentanoate + CO2 + Coenzyme A  (cytosol)

2. CHOLD3
   Choline + Nicotinamide adenine dinucleotide phosphate -> Betaine aldehyde + H+ + Nicotinamide adenine dinucleotide phosphate - reduced  (cytosol)
   Genes: k141_55_170 or k141_55_257

3. Betaine-aldehyde dehydrogenase, EC 1.2.1.8
   Betaine aldehyde + H2O + Nicotinamide adenine dinucleotide -> Glycine betaine + 2 H+ + Nicotinamide adenine dinucleotide - reduced  (cytosol)

4. Glycine-cleavage complex, EC 1.4.4.2
   Glycine + H+ + Lipoylprotein S2X -> S Aminomethyldihydrolipoylprotein CH6NS2X + CO2  (cytosol)
   Genes: k141_17_45

5. 2-Oxobutanoate dehydrogenase, cytosolic
   2-Oxobutanoate + Coenzyme A + Nicotinamide adenine dinucleotide -> CO2 + Nicotinamide adenine dinucleotide - reduced + Propanoyl-CoA  (cytosol)
   Genes: k141_38_164

6. SERDA
   L-Serine -> 2-aminoprop-2-enoate + H2O + H+  (cytosol)
   Genes: k141_39_161

7. APDH
   2-aminoprop-2-enoate + H2O + H+ -> Ammonium + Pyruvate  (cytosol)

8. L-serine ammonia-lyase, EC 4.3.1.15, 4.3.1.17, 4.3.1.19
   L-Serine -> H+ + Ammonia + Pyruvate  (cytosol)
   Genes: k141_34_4